Propanoate metabolism in Komagataella phaffii GS115
Subsystem of P. pastoris model iMT1026 v3 (ymorningrock/ferulic-acid-tolerance), a genome-scale metabolic model of Komagataella phaffii GS115. It holds 6 reactions and 3 genes.

1. 2-Hydroxybutyrate:NAD+ oxidoreductase, EC 1.1.1.27
   NAD+ + 2-Hydroxybutyrate <-> H+ + NADH + 2-Oxobutanoate  (cytosol)

2. Acetoacetyl-CoA:acetate CoA-transferase, EC 6.2.1.16
   ATP + CoA + Acetoacetate <-> Diphosphate + AMP + Acetoacetyl-CoA  (mitochondria)

3. 2-methylisocitrate dehydratase, EC 4.2.1.99
   methylisocitrate <-> H2O + (Z)-But-2-ene-1,2,3-tricarboxylate  (mitochondria)

4. methylisocitrate lyase, EC 4.1.3.30
   methylisocitrate -> Pyruvate + Succinate  (mitochondria)
   Genes: PAS_chr1-4_0338

5. 2-methylcitrate synthase, EC 2.3.3.5
   H2O + Oxaloacetate + Propanoyl-CoA -> H+ + CoA + 2-Methylcitrate  (mitochondria)
   Genes: PAS_chr1-1_0475

6. 2-methylcitrate dehydratase, EC 4.2.1.79
   2-Methylcitrate -> H2O + (Z)-But-2-ene-1,2,3-tricarboxylate  (mitochondria)
   Genes: PAS_chr3_0510